A KEGG organism pathway
Organism: Burkholderia sp. THE68 (Prokaryotes > Bacteria > Betaproteobacteria > Burkholderia)
The steps and any description are KEGG's general ones. This genome's genes are matched to them by orthology.
Only part of this genome's gene assignments is listed here.

Reactions:
  Malonyl-CoA + Acyl-carrier protein => Malonyl-[acyl-carrier protein]. Malonyl-CoA + Acyl-carrier protein <=> CoA + Malonyl-[acyl-carrier protein] (R01626, EC 2.3.1.39). Catalysed by [acyl-carrier-protein] S-malonyltransferase: fabD (BTHE68_17870).
  Apo-[acyl-carrier protein] => Acyl-carrier protein. CoA + Apo-[acyl-carrier protein] <=> Adenosine 3',5'-bisphosphate + Acyl-carrier protein (R01625, EC 2.7.8.7). Catalysed by holo-[acyl-carrier protein] synthase: acpS (BTHE68_17710).

Name of this pathway: Mycolic acid biosynthesis - Burkholderia sp. THE68
KEGG pathway burt00074
Class: Metabolism > Lipid metabolism
